Pathway: Microbial metabolism in diverse environments - Sodalis praecaptivus (part 2 of 2)
KEGG pathway sod01120
Organism: Sodalis praecaptivus (Prokaryotes > Bacteria > Enterobacteria > Sodalis)
Projected from a reference pathway through KEGG orthologs, so not all of it need apply to this organism.

## Further reactions
* Uroporphyrinogen III <=> Precorrin 2. 2 S-Adenosyl-L-methionine + Uroporphyrinogen III <=> 2 S-Adenosyl-L-homocysteine + Precorrin 2 (R03194, EC 2.1.1.107). Catalysed by uroporphyrin-III C-methyltransferase / precorrin-2 dehydrogenase / sirohydrochlorin ferrochelatase: cysG (Sant_3254); uroporphyrin-III C-methyltransferase: Sant_2410; uroporphyrin-III C-methyltransferase: hemX (Sant_0325).
* Precorrin 2 <=> Sirohydrochlorin. Precorrin 2 + NAD+ <=> Sirohydrochlorin + NADH + H+ (R03947, EC 1.3.1.76). Catalysed by uroporphyrin-III C-methyltransferase / precorrin-2 dehydrogenase / sirohydrochlorin ferrochelatase: cysG.
* 3-Phospho-D-glycerate <=> 3-Phosphonooxypyruvate. 3-Phospho-D-glycerate + NAD+ <=> 3-Phosphonooxypyruvate + NADH + H+ (R01513, EC 1.1.1.95). Catalysed by D-3-phosphoglycerate dehydrogenase / 2-oxoglutarate reductase: serA (Sant_0771), Sant_1753.
* Glycerone phosphate <=> Methylglyoxal. Glycerone phosphate <=> Methylglyoxal + Orthophosphate (R01016, EC 4.2.3.3). Catalysed by methylglyoxal synthase: mgsA (Sant_2588).
* D-Fructose 6-phosphate <=> D-Erythrose 4-phosphate. D-Fructose 6-phosphate + Orthophosphate <=> Acetyl phosphate + D-Erythrose 4-phosphate + H2O (R00761, EC 4.1.2.22). Catalysed by xylulose-5-phosphate/fructose-6-phosphate phosphoketolase: Sant_1005.
* D-Ribose 5-phosphate <=> 5-Phospho-alpha-D-ribose 1-diphosphate. ATP + D-Ribose 5-phosphate <=> AMP + 5-Phospho-alpha-D-ribose 1-diphosphate (R01049, EC 2.7.6.1). Catalysed by ribose-phosphate pyrophosphokinase: prs (Sant_2116).
* Delta1-Piperideine-2-carboxylate <=> L-Pipecolate. L-Pipecolate + NAD+ <=> Delta1-Piperideine-2-carboxylate + NADH + H+ (R02201, EC 1.5.1.1). Catalysed by 1-piperideine-2-carboxylate/1-pyrroline-2-carboxylate reductase [NAD(P)H]: Sant_2254.
* L-Serine <=> O-Acetyl-L-serine. L-Serine + Acetyl-CoA <=> O-Acetyl-L-serine + CoA (R00586, EC 2.3.1.30). Catalysed by serine O-acetyltransferase: cysE (Sant_3993).
* Hydrogen sulfide + O-Acetyl-L-serine <=> Acetate + L-Cysteine. O-Acetyl-L-serine + Hydrogen sulfide <=> L-Cysteine + Acetate (R00897, EC 2.5.1.47). Catalysed by cysteine synthase: Sant_0193, cysK (Sant_1243), Sant_2993.
* L-Serine <=> 5,10-Methylenetetrahydromethanopterin. L-Serine + 5,6,7,8-Tetrahydromethanopterin <=> 5,10-Methylenetetrahydromethanopterin + Glycine + H2O (R09099, EC 2.1.2.1). Catalysed by glycine hydroxymethyltransferase: glyA.
* 2-Phospho-D-glycerate <=> 3-Phospho-D-glycerate (R01518, EC 5.4.2.11). Catalysed by 2,3-bisphosphoglycerate-dependent phosphoglycerate mutase: Sant_2712, gpmA (Sant_2749); 2,3-bisphosphoglycerate-dependent phosphoglycerate mutase: gpmB (Sant_3415).
* alpha-D-Glucose 6-phosphate <=> beta-D-Fructose 6-phosphate (R02740, EC 5.3.1.9). Catalysed by glucose-6-phosphate isomerase: pgi.
* 4-Hydroxybenzoate <=> Phenol. 4-Hydroxybenzoate <=> Phenol + CO2 (R01238, EC 4.1.1.61). Catalysed by flavin prenyltransferase: ubiX1 (Sant_1324), ubiX2 (Sant_3529).
* Formate <=> CO2. Formate + NAD+ <=> H+ + CO2 + NADH (R00519, EC 1.17.1.9). Catalysed by formate dehydrogenase: Sant_0197.
* Formaldehyde <=> Formate. Formaldehyde + NAD+ + H2O <=> Formate + NADH + H+ (R00604, EC 1.2.1.46). Catalysed by glutathione-independent formaldehyde dehydrogenase: Sant_2326.
* S-(Hydroxymethyl)glutathione <=> S-Formylglutathione. S-(Hydroxymethyl)glutathione + NAD+ <=> S-Formylglutathione + NADH + H+ (R06983, EC 1.1.1.284). Catalysed by S-(hydroxymethyl)glutathione dehydrogenase / alcohol dehydrogenase: Sant_1424.
* S-Formylglutathione <=> Formate. S-Formylglutathione + H2O <=> Formate + Glutathione (R00527, EC 3.1.2.12). Catalysed by S-formylglutathione hydrolase: Sant_1423.
* D-Gluconic acid <=> 6-Phospho-D-gluconate. ATP + D-Gluconic acid <=> ADP + 6-Phospho-D-gluconate (R01737, EC 2.7.1.12). Catalysed by gluconokinase: gntK (Sant_3898); gluconokinase: Sant_0807.
* D-Gluconic acid <=> 2-Keto-D-gluconic acid. D-Gluconic acid + NADP+ <=> 2-Keto-D-gluconic acid + NADPH + H+ (R01739, EC 1.1.1.215). Catalysed by glyoxylate/hydroxypyruvate/2-ketogluconate reductase: Sant_0094.
* D-Gluconic acid <=> 2-Keto-D-gluconic acid. D-Gluconic acid + FAD <=> 2-Keto-D-gluconic acid + FADH2 (R01741, EC 1.1.99.3). Catalysed by gluconate 2-dehydrogenase alpha chain: Sant_1582; gluconate 2-dehydrogenase gamma chain: Sant_1581; gluconate 2-dehydrogenase (acceptor) , cytochrome c subunit: Sant_1583.
* 2-Dehydro-3-deoxy-D-gluconate <=> (4S)-4,6-Dihydroxy-2,5-dioxohexanoate. 2-Dehydro-3-deoxy-D-gluconate + NAD+ <=> (4S)-4,6-Dihydroxy-2,5-dioxohexanoate + NADH + H+ (R01542, EC 1.1.1.127). Catalysed by 2-dehydro-3-deoxy-D-gluconate 5-dehydrogenase: Sant_0992, kduD (Sant_2091).
* L-Aspartate 4-semialdehyde <=> (2S,4S)-4-Hydroxy-2,3,4,5-tetrahydrodipicolinate. L-Aspartate 4-semialdehyde + Pyruvate <=> (2S,4S)-4-Hydroxy-2,3,4,5-tetrahydrodipicolinate + H2O (R10147, EC 4.3.3.7). Catalysed by 4-hydroxy-tetrahydrodipicolinate synthase: Sant_0311, Sant_0834, dapA (Sant_1210), Sant_2370.
* Xanthine <=> Urate. Xanthine + NAD+ + H2O <=> Urate + NADH + H+ (R02103, EC 1.17.1.4). Catalysed by xanthine dehydrogenase YagR molybdenum-binding subunit: Sant_3134; xanthine dehydrogenase YagS FAD-binding subunit: Sant_3133; xanthine dehydrogenase YagT iron-sulfur-binding subunit: Sant_3132.
* (S)-Allantoin <=> Allantoate. (S)-Allantoin + H2O <=> Allantoate (R02425, EC 3.5.2.5). Catalysed by allantoinase: Sant_3155.
* Urea <=> HCO3- + Ammonia. Urea + 2 H2O <=> HCO3- + 2 Ammonia (R13420, EC 3.5.1.5). Catalysed by urease subunit alpha: ureC (Sant_1189); urease subunit beta: ureB (Sant_1188); urease subunit gamma: ureA (Sant_1187).
* Ammonia <=> L-Glutamine. ATP + L-Glutamate + Ammonia <=> ADP + Orthophosphate + L-Glutamine (R00253, EC 6.3.1.2). Catalysed by glutamine synthetase: Sant_0962, glnA (Sant_4075).
* Dimethyl sulfide <=> Dimethyl sulfoxide. Dimethyl sulfide + Menaquinone + H2O <=> Dimethyl sulfoxide + Menaquinol (R09501, EC 1.8.5.3). Catalysed by anaerobic dimethyl sulfoxide reductase subunit B: dmsB (Sant_0570); anaerobic dimethyl sulfoxide reductase subunit C: dmsC (Sant_0569).
* Acrylic acid <=> Propenoyl-CoA. Acetyl-CoA + Acrylic acid <=> Acetate + Propenoyl-CoA (R05509, EC 2.8.3.12). Catalysed by glutaconate CoA-transferase, subunit A: Sant_2230, Sant_2232; glutaconate CoA-transferase, subunit B: Sant_2231, Sant_2233.
* 3'-Phosphoadenylyl sulfate <=> Adenylyl sulfate. 3'-Phosphoadenylyl sulfate + H2O <=> Adenylyl sulfate + Orthophosphate (R00508, EC 3.1.3.7). Catalysed by 3'(2'), 5'-bisphosphate nucleotidase: cysQ (Sant_3488).
* O-Succinyl-L-homoserine + Hydrogen sulfide <=> L-Homocysteine + Succinate (R01288, EC 2.5.1.48). Catalysed by cystathionine gamma-synthase: metB (Sant_3962).
* Thiosulfate <=> Sulfite. Thiosulfate + Cyanide ion <=> Sulfite + Thiocyanate (R01931, EC 2.8.1.1). Catalysed by thiosulfate/3-mercaptopyruvate sulfurtransferase: Sant_1128; thiosulfate sulfurtransferase: glpE (Sant_0356).
* Parapyruvate <=> Pyruvate. Parapyruvate <=> 2 Pyruvate (R00008, EC 4.1.3.17). Catalysed by 4-hydroxy-4-methyl-2-oxoglutarate aldolase: Sant_P0185.
* D-Glucose 1-phosphate <=> UDP-glucose. UTP + D-Glucose 1-phosphate <=> Diphosphate + UDP-glucose (R00289, EC 2.7.7.9). Catalysed by UTP--glucose-1-phosphate uridylyltransferase: galF (Sant_1463), galU (Sant_1829).
* UDP-glucose <=> UDP-glucuronate. UDP-glucose + H2O + 2 NAD+ <=> UDP-glucuronate + 2 NADH + 2 H+ (R00286, EC 1.1.1.22). Catalysed by UDPglucose 6-dehydrogenase: ugd (Sant_1830).
* 4-Carboxy-4-hydroxy-2-oxoadipate <=> Pyruvate + Oxaloacetate. 4-Carboxy-4-hydroxy-2-oxoadipate <=> Oxaloacetate + Pyruvate (R00350, EC 4.1.3.17). Catalysed by 4-hydroxy-4-methyl-2-oxoglutarate aldolase: Sant_P0185.
* O-Phospho-L-serine <=> L-Serine. O-Phospho-L-serine + H2O <=> L-Serine + Orthophosphate (R00582, EC 3.1.3.3). Catalysed by phosphoserine phosphatase: serB (Sant_3422).
* (R)-Lactate <=> Pyruvate. (R)-Lactate + NAD+ <=> Pyruvate + NADH + H+ (R00704, EC 1.1.1.28). Catalysed by D-lactate dehydrogenase (quinone): Sant_2282; D-lactate dehydrogenase: Sant_1912.
* Ethanol <=> Acetaldehyde. Ethanol + NADP+ <=> Acetaldehyde + NADPH + H+ (R00746, EC 1.1.1.2). Catalysed by alcohol dehydrogenase (NADP+): Sant_0545.
* Ethanol <=> Acetaldehyde. Ethanol + NAD+ <=> Acetaldehyde + NADH + H+ (R00754, EC 1.1.1.1). Catalysed by S-(hydroxymethyl)glutathione dehydrogenase / alcohol dehydrogenase: Sant_1424; acetaldehyde dehydrogenase / alcohol dehydrogenase: adhE; alcohol dehydrogenase, propanol-preferring: Sant_3765.
* D-Fructose 1-phosphate <=> Glycerone phosphate. D-Fructose 1-phosphate <=> Glycerone phosphate + D-Glyceraldehyde (R02568, EC 4.1.2.13). Catalysed by fructose-bisphosphate aldolase, class II: Sant_0053, Sant_0319, Sant_0320, fbaA, Sant_2354; fructose-bisphosphate aldolase, class I: Sant_0681.
* D-Glucose 1-phosphate <=> alpha-D-Glucose. D-Glucose 1-phosphate + H2O <=> alpha-D-Glucose + Orthophosphate (R00947, EC 3.1.3.10). Catalysed by glucose-1-phosphatase: Sant_0533; glucose-1-phosphatase: yihX (Sant_4071).
* alpha-D-Glucose <=> beta-D-Glucose (R01602, EC 5.1.3.3). Catalysed by aldose 1-epimerase: galM (Sant_2748).
* beta-D-Glucose <=> D-Glucono-1,5-lactone. beta-D-Glucose + NAD+ <=> D-Glucono-1,5-lactone + NADH + H+ (R01520, EC 1.1.1.47). Catalysed by glucose 1-dehydrogenase: Sant_P0269.
* beta-D-Glucose <=> D-Glucono-1,5-lactone. beta-D-Glucose + NADP+ <=> D-Glucono-1,5-lactone + NADPH + H+ (R01521, EC 1.1.1.47). Catalysed by glucose 1-dehydrogenase: Sant_P0269.
* beta-D-Glucose <=> beta-D-Glucose 6-phosphate. ATP + beta-D-Glucose <=> ADP + beta-D-Glucose 6-phosphate (R01600, EC 2.7.1.2). Catalysed by glucokinase: Sant_1270.
* alpha-D-Glucose <=> alpha-D-Glucose 6-phosphate. ATP + alpha-D-Glucose <=> ADP + alpha-D-Glucose 6-phosphate (R01786, EC 2.7.1.2). Catalysed by glucokinase: Sant_1270.
* D-Glucose 1-phosphate <=> alpha-D-Glucose 6-phosphate (R00959, EC 5.4.2.2). Catalysed by phosphoglucomutase: pgm (Sant_2782).
* Butanal <=> Butanoyl-CoA. Butanal + CoA + NAD+ <=> Butanoyl-CoA + NADH + H+ (R01172, EC 1.2.1.10). Catalysed by acetaldehyde dehydrogenase / alcohol dehydrogenase: adhE.
* Benzoyl phosphate <=> Benzoate. Benzoyl phosphate + H2O <=> Benzoate + Orthophosphate (R01421, EC 3.6.1.7). Catalysed by acylphosphatase: yccX (Sant_2583).
* D-Glucuronate <=> D-Fructuronate (R01482, EC 5.3.1.12). Catalysed by glucuronate isomerase: uxaC.
* Pyridoxine <=> Pyridoxal. Pyridoxine + NADP+ <=> Pyridoxal + NADPH + H+ (R01708, EC 1.1.1.65). Catalysed by pyridoxine 4-dehydrogenase: Sant_P0081.
* Pyridoxamine <=> Pyridoxal. Pyridoxamine + H2O + Oxygen <=> Pyridoxal + Ammonia + Hydrogen peroxide (R01710, EC 1.4.3.5). Catalysed by pyridoxamine 5'-phosphate oxidase: pdxH (Sant_2034).
* Pyridoxine <=> Pyridoxal. Pyridoxine + Oxygen <=> Pyridoxal + Hydrogen peroxide (R01711, EC 1.4.3.5). Catalysed by pyridoxamine 5'-phosphate oxidase: pdxH.
* L-Homoserine <=> O-Phospho-L-homoserine. ATP + L-Homoserine <=> ADP + O-Phospho-L-homoserine (R01771, EC 2.7.1.39). Catalysed by homoserine kinase: thrB (Sant_3409).
* O-Phospho-L-homoserine <=> L-Threonine. O-Phospho-L-homoserine + H2O <=> L-Threonine + Orthophosphate (R01466, EC 4.2.3.1). Catalysed by threonine synthase: thrC (Sant_3408).
* L-Threonine <=> Glycine. L-Threonine <=> Glycine + Acetaldehyde (R00751, EC 4.1.2.48). Catalysed by threonine aldolase: ltaE (Sant_2656).
* L-Homoserine <=> L-Aspartate 4-semialdehyde. L-Homoserine + NAD+ <=> L-Aspartate 4-semialdehyde + NADH + H+ (R01773, EC 1.1.1.3). Catalysed by bifunctional aspartokinase / homoserine dehydrogenase 1: thrA; bifunctional aspartokinase / homoserine dehydrogenase 2: metL.
* L-Homoserine <=> L-Aspartate 4-semialdehyde. L-Homoserine + NADP+ <=> L-Aspartate 4-semialdehyde + NADPH + H+ (R01775, EC 1.1.1.3). Catalysed by bifunctional aspartokinase / homoserine dehydrogenase 1: thrA; bifunctional aspartokinase / homoserine dehydrogenase 2: metL.
* L-Homoserine <=> O-Succinyl-L-homoserine. Succinyl-CoA + L-Homoserine <=> CoA + O-Succinyl-L-homoserine (R01777, EC 2.3.1.46). Catalysed by homoserine O-acetyltransferase/O-succinyltransferase: Sant_0965; homoserine O-succinyltransferase/O-acetyltransferase: metA (Sant_3900).
* Androstenedione <=> Androsta-1,4-diene-3,17-dione. Androstenedione + Acceptor <=> Androsta-1,4-diene-3,17-dione + Reduced acceptor (R09884, EC 1.3.99.4). Catalysed by 3-oxosteroid 1-dehydrogenase: Sant_0955.
* L-Rhamnose <=> L-Rhamnulose (R02437, EC 5.3.1.14). Catalysed by L-rhamnose isomerase: rhaA (Sant_0750).
* L-Rhamnulose <=> L-Rhamnulose 1-phosphate. ATP + L-Rhamnulose <=> ADP + L-Rhamnulose 1-phosphate (R03014, EC 2.7.1.5). Catalysed by rhamnulokinase: rhaB (Sant_0749).
* L-Rhamnulose 1-phosphate <=> (S)-Lactaldehyde + Glycerone phosphate. L-Rhamnulose 1-phosphate <=> Glycerone phosphate + (S)-Lactaldehyde (R02263, EC 4.1.2.19). Catalysed by rhamnulose-1-phosphate aldolase: rhaD (Sant_0751).
* (S)-Lactaldehyde <=> (S)-Lactate. (S)-Lactaldehyde + NAD+ + H2O <=> (S)-Lactate + NADH + H+ (R01446, EC 1.2.1.22). Catalysed by lactaldehyde dehydrogenase / glycolaldehyde dehydrogenase: aldA.
* (S)-Lactate <=> Pyruvate. (S)-Lactate + NAD+ <=> Pyruvate + NADH + H+ (R00703, EC 1.1.1.27). Catalysed by L-lactate dehydrogenase: Sant_1494.
* L-Rhamnonate <=> 2-Dehydro-3-deoxy-L-rhamnonate. L-Rhamnonate <=> 2-Dehydro-3-deoxy-L-rhamnonate + H2O (R03774, EC 4.2.1.90). Catalysed by L-rhamnonate dehydratase: Sant_1383.
* D-Mannonate <=> D-Fructuronate. D-Mannonate + NAD+ <=> D-Fructuronate + NADH + H+ (R02454, EC 1.1.1.57). Catalysed by fructuronate reductase: Sant_0034, uxuA (Sant_1043), yeiQ (Sant_1411).
* (4R,7R)-4-Isopropenyl-7-methyl-2-oxo-oxepanone <=> (3R)-6-Hydroxy-3-isopropenyl-heptanoate. (4R,7R)-4-Isopropenyl-7-methyl-2-oxo-oxepanone + H2O <=> (3R)-6-Hydroxy-3-isopropenyl-heptanoate (R06390, EC 3.1.1.83). Catalysed by epsilon-lactone hydrolase: Sant_2259.
* epsilon-Caprolactone <=> 6-Hydroxyhexanoic acid. epsilon-Caprolactone + H2O <=> 6-Hydroxyhexanoic acid (R03751, EC 3.1.1.83). Catalysed by epsilon-lactone hydrolase: Sant_2259.
* N-Succinyl-LL-2,6-diaminoheptanedioate <=> LL-2,6-Diaminoheptanedioate. N-Succinyl-LL-2,6-diaminoheptanedioate + H2O <=> Succinate + LL-2,6-Diaminoheptanedioate (R02734, EC 3.5.1.18). Catalysed by succinyl-diaminopimelate desuccinylase: dapE (Sant_1218), Sant_3088, Sant_P0249.
* LL-2,6-Diaminoheptanedioate <=> meso-2,6-Diaminoheptanedioate (R02735, EC 5.1.1.7). Catalysed by diaminopimelate epimerase: dapF (Sant_0330).
* meso-2,6-Diaminoheptanedioate <=> L-Lysine. meso-2,6-Diaminoheptanedioate <=> L-Lysine + CO2 (R00451, EC 4.1.1.20). Catalysed by diaminopimelate decarboxylase: lysA (Sant_0839).
* L-Fucose <=> L-Fuculose (R03163, EC 5.3.1.25, 5.3.1.3). Catalysed by L-fucose/D-arabinose isomerase: fucI (Sant_3737).
* L-Fuculose <=> L-Fuculose 1-phosphate. ATP + L-Fuculose <=> ADP + L-Fuculose 1-phosphate (R03241, EC 2.7.1.51). Catalysed by L-fuculokinase: Sant_0679, fucK (Sant_3738).
* L-Fuculose 1-phosphate <=> (S)-Lactaldehyde + Glycerone phosphate. L-Fuculose 1-phosphate <=> Glycerone phosphate + (S)-Lactaldehyde (R02262, EC 4.1.2.17). Catalysed by L-fuculose-phosphate aldolase: fucA (Sant_3735).
* D-Fructose <=> D-Fructose 1-phosphate. Protein N(pi)-phospho-L-histidine + D-Fructose <=> Protein histidine + D-Fructose 1-phosphate (R03232, EC 2.7.1.202). Catalysed by fructose PTS system EIIA component: Sant_0049, Sant_0316, Sant_2356; fructose PTS system EIIB component: Sant_0050, Sant_0317; fructose PTS system EIIBC or EIIC component: Sant_0051, yajO (Sant_0318), fruA (Sant_1416), Sant_2355, Sant_3129.
* 2-Carboxy-2,5-dihydro-5-oxofuran-2-acetate <=> 2-Oxo-2,3-dihydrofuran-5-acetate. 2-Carboxy-2,5-dihydro-5-oxofuran-2-acetate <=> 2-Oxo-2,3-dihydrofuran-5-acetate + CO2 (R03470, EC 4.1.1.44). Catalysed by 4-carboxymuconolactone decarboxylase: Sant_P0222, Sant_P0355.
* 4-Hydroxyphenylglyoxylate <=> 4-Hydroxybenzaldehyde. 4-Hydroxyphenylglyoxylate <=> 4-Hydroxybenzaldehyde + CO2 (R02672, EC 4.1.1.7). Catalysed by benzoylformate decarboxylase: Sant_P0209.
* O-Phospho-L-serine <=> 3-Phosphonooxypyruvate. O-Phospho-L-serine + 2-Oxoglutarate <=> 3-Phosphonooxypyruvate + L-Glutamate (R04173, EC 2.6.1.52). Catalysed by phosphoserine aminotransferase: serC (Sant_2634).
* 2,3,4,5-Tetrahydrodipicolinate <=> (2S,4S)-4-Hydroxy-2,3,4,5-tetrahydrodipicolinate. 2,3,4,5-Tetrahydrodipicolinate + NAD+ + H2O <=> (2S,4S)-4-Hydroxy-2,3,4,5-tetrahydrodipicolinate + NADH + H+ (R04198, EC 1.17.1.8). Catalysed by 4-hydroxy-tetrahydrodipicolinate reductase: dapB (Sant_3391).
* 2,3,4,5-Tetrahydrodipicolinate <=> (2S,4S)-4-Hydroxy-2,3,4,5-tetrahydrodipicolinate. 2,3,4,5-Tetrahydrodipicolinate + NADP+ + H2O <=> (2S,4S)-4-Hydroxy-2,3,4,5-tetrahydrodipicolinate + NADPH + H+ (R04199, EC 1.17.1.8). Catalysed by 4-hydroxy-tetrahydrodipicolinate reductase: dapB.
* 3-Chloro-cis,cis-muconate <=> Protoanemonin. 3-Chloro-cis,cis-muconate <=> Protoanemonin + Hydrochloric acid + CO2 (R05390, EC 5.5.1.1). Catalysed by muconate cycloisomerase: Sant_P0153.
* Protoanemonin <=> cis-Acetylacrylate. Protoanemonin + H2O <=> cis-Acetylacrylate (R05510, EC 3.1.1.45). Catalysed by carboxymethylenebutenolidase: ysgA (Sant_0245), Sant_2274.
* 2-Pyrone-4,6-dicarboxylate <=> (1E)-4-Oxobut-1-ene-1,2,4-tricarboxylate. 2-Pyrone-4,6-dicarboxylate + H2O <=> (1E)-4-Oxobut-1-ene-1,2,4-tricarboxylate (R04277, EC 3.1.1.57). Catalysed by 2-pyrone-4,6-dicarboxylate lactonase: Sant_P0178.
* 2,3,4,5-Tetrahydrodipicolinate <=> N-Succinyl-2-L-amino-6-oxoheptanedioate. Succinyl-CoA + 2,3,4,5-Tetrahydrodipicolinate + H2O <=> CoA + N-Succinyl-2-L-amino-6-oxoheptanedioate (R04365, EC 2.3.1.117). Catalysed by 2,3,4,5-tetrahydropyridine-2,6-dicarboxylate N-succinyltransferase: dapD (Sant_0893).
* N-Succinyl-LL-2,6-diaminoheptanedioate <=> N-Succinyl-2-L-amino-6-oxoheptanedioate. N-Succinyl-LL-2,6-diaminoheptanedioate + 2-Oxoglutarate <=> N-Succinyl-2-L-amino-6-oxoheptanedioate + L-Glutamate (R04475, EC 2.6.1.17). Catalysed by acetylornithine/N-succinyldiaminopimelate aminotransferase: argD (Sant_0398).
* (1E,3E)-4-Hydroxybuta-1,3-diene-1,2,4-tricarboxylate <=> (1E)-4-Oxobut-1-ene-1,2,4-tricarboxylate. (1E)-4-Oxobut-1-ene-1,2,4-tricarboxylate <=> (1E,3E)-4-Hydroxybuta-1,3-diene-1,2,4-tricarboxylate (R07839, EC 5.3.2.8). Catalysed by 4-oxalomesaconate tautomerase: Sant_P0186.
* cis-4-Carboxymethylenebut-2-en-4-olide <=> 2-Maleylacetate. cis-4-Carboxymethylenebut-2-en-4-olide + H2O <=> 2-Maleylacetate (R03893, EC 3.1.1.45). Catalysed by carboxymethylenebutenolidase: ysgA, Sant_2274.
* Chloroacetaldehyde <=> Chloroacetic acid. Chloroacetaldehyde + NAD+ + H2O <=> Chloroacetic acid + NADH + H+ (R05286, EC 1.2.1.3). Catalysed by aldehyde dehydrogenase (NAD+): Sant_0684, Sant_P0356.
* 4-Methylmuconolactone <=> 3-Methyl-cis,cis-hexadienedioate (R05300, EC 5.5.1.1). Catalysed by muconate cycloisomerase: Sant_P0153.
* trans-3-Chloro-2-propene-1-ol <=> trans-3-Chloroallyl aldehyde. trans-3-Chloro-2-propene-1-ol + NAD+ <=> trans-3-Chloroallyl aldehyde + NADH + H+ (R05233, EC 1.1.1.1). Catalysed by S-(hydroxymethyl)glutathione dehydrogenase / alcohol dehydrogenase: Sant_1424; acetaldehyde dehydrogenase / alcohol dehydrogenase: adhE; alcohol dehydrogenase, propanol-preferring: Sant_3765.
* trans-3-Chloroallyl aldehyde <=> trans-3-Chloroacrylic acid. trans-3-Chloroallyl aldehyde + H2O <=> trans-3-Chloroacrylic acid + 2 H+ (R05237, EC 1.2.1.3). Catalysed by aldehyde dehydrogenase (NAD+): Sant_0684, Sant_P0356.
* cis-3-Chloro-2-propene-1-ol <=> cis-3-Chloroallyl aldehyde. cis-3-Chloro-2-propene-1-ol + NAD+ <=> cis-3-Chloroallyl aldehyde + NADH + H+ (R05234, EC 1.1.1.1). Catalysed by S-(hydroxymethyl)glutathione dehydrogenase / alcohol dehydrogenase: Sant_1424; acetaldehyde dehydrogenase / alcohol dehydrogenase: adhE; alcohol dehydrogenase, propanol-preferring: Sant_3765.
* cis-3-Chloroallyl aldehyde <=> cis-3-Chloroacrylic acid. cis-3-Chloroallyl aldehyde + H2O <=> cis-3-Chloroacrylic acid + 2 H+ (R05238, EC 1.2.1.3). Catalysed by aldehyde dehydrogenase (NAD+): Sant_0684, Sant_P0356.
* 3-(2,3-Dihydroxyphenyl)propanoate <=> 2-Hydroxy-6-oxonona-2,4-diene-1,9-dioate. 3-(2,3-Dihydroxyphenyl)propanoate + Oxygen <=> 2-Hydroxy-6-oxonona-2,4-diene-1,9-dioate (R04376, EC 1.13.11.16). Catalysed by 2,3-dihydroxyphenylpropionate 1,2-dioxygenase: Sant_0204.
* Lactoyl-CoA <=> (S)-Lactate. Lactoyl-CoA + Acetate <=> (S)-Lactate + Acetyl-CoA (R05508, EC 2.8.3.1). Catalysed by propionate CoA-transferase: Sant_3294.
* cis-2-Chloro-4-carboxymethylenebut-2-en-1,4-olide <=> 2-Chloromaleylacetate. cis-2-Chloro-4-carboxymethylenebut-2-en-1,4-olide + H2O <=> 2-Chloromaleylacetate (R05511, EC 3.1.1.45). Catalysed by carboxymethylenebutenolidase: ysgA, Sant_2274.
* trans-4-Carboxymethylenebut-2-en-4-olide <=> 2-Maleylacetate. trans-4-Carboxymethylenebut-2-en-4-olide + H2O <=> 2-Maleylacetate (R06838, EC 3.1.1.45). Catalysed by carboxymethylenebutenolidase: ysgA, Sant_2274.
* D-Mannonate <=> 2-Dehydro-3-deoxy-D-gluconate. D-Mannonate <=> 2-Dehydro-3-deoxy-D-gluconate + H2O (R05606, EC 4.2.1.8). Catalysed by mannonate dehydratase: uxuB (Sant_1042), Sant_P0098; mannonate dehydratase: Sant_P0012.
* N-Cyclohexylformamide <=> Cyclohexyl isocyanide. N-Cyclohexylformamide <=> Cyclohexyl isocyanide + H2O (R05771, EC 4.2.1.103). Catalysed by cyclohexyl-isocyanide hydratase: Sant_2439.
* (4S,7R)-4-Isopropenyl-7-methyl-2-oxo-oxepanone <=> (3S)-6-Hydroxy-3-isopropenyl-heptanoate. (4S,7R)-4-Isopropenyl-7-methyl-2-oxo-oxepanone + H2O <=> (3S)-6-Hydroxy-3-isopropenyl-heptanoate (R06392, EC 3.1.1.83). Catalysed by epsilon-lactone hydrolase: Sant_2259.
* 2,5-Dichloro-carboxymethylenebut-2-en-4-olide <=> 2,5-Dichloro-4-oxohex-2-enedioate. 2,5-Dichloro-carboxymethylenebut-2-en-4-olide + H2O <=> 2,5-Dichloro-4-oxohex-2-enedioate (R06835, EC 3.1.1.45). Catalysed by carboxymethylenebutenolidase: ysgA, Sant_2274.
* 1-Hydroxymethylnaphthalene <=> 1-Naphthaldehyde. 1-Hydroxymethylnaphthalene + NAD+ <=> 1-Naphthaldehyde + NADH + H+ (R06917, EC 1.1.1.1). Catalysed by S-(hydroxymethyl)glutathione dehydrogenase / alcohol dehydrogenase: Sant_1424; acetaldehyde dehydrogenase / alcohol dehydrogenase: adhE; alcohol dehydrogenase, propanol-preferring: Sant_3765.
* (2-Naphthyl)methanol <=> 2-Naphthaldehyde. (2-Naphthyl)methanol + NAD+ <=> 2-Naphthaldehyde + NADH + H+ (R06927, EC 1.1.1.1). Catalysed by S-(hydroxymethyl)glutathione dehydrogenase / alcohol dehydrogenase: Sant_1424; acetaldehyde dehydrogenase / alcohol dehydrogenase: adhE; alcohol dehydrogenase, propanol-preferring: Sant_3765.
* alpha-Oxo-benzeneacetic acid <=> Benzaldehyde. alpha-Oxo-benzeneacetic acid <=> Benzaldehyde + CO2 (R01764, EC 4.1.1.7). Catalysed by benzoylformate decarboxylase: Sant_P0209.
* 5-Fluoromuconolactone <=> 2-Maleylacetate. 5-Fluoromuconolactone + H2O <=> 2-Maleylacetate + Hydrofluoric acid (R08120, EC 3.1.1.45). Catalysed by carboxymethylenebutenolidase: ysgA, Sant_2274.
* 3-Fluoro-cis,cis-muconate <=> 4-Fluoromuconolactone (R08116, EC 5.5.1.1). Catalysed by muconate cycloisomerase: Sant_P0153.
* 4-Fluoromuconolactone <=> 2-Maleylacetate. 4-Fluoromuconolactone + H2O <=> 2-Maleylacetate + Hydrofluoric acid (R08121, EC 3.1.1.45). Catalysed by carboxymethylenebutenolidase: ysgA, Sant_2274.
* 2,3,5-Trichlorodienelactone <=> 2,3,5-Trichloromaleylacetate. 2,3,5-Trichlorodienelactone + H2O <=> 2,3,5-Trichloromaleylacetate (R09136, EC 3.1.1.45). Catalysed by carboxymethylenebutenolidase: ysgA, Sant_2274.
* 3-Chloro-2-methyldienelactone <=> 3-Chloro-2-methylmaleylacetate. 3-Chloro-2-methyldienelactone + H2O <=> 3-Chloro-2-methylmaleylacetate (R09220, EC 3.1.1.45). Catalysed by carboxymethylenebutenolidase: ysgA, Sant_2274.
* 2-Chloro-5-methyl-cis-dienelactone <=> 2-Chloro-5-methylmaleylacetate. 2-Chloro-5-methyl-cis-dienelactone + H2O <=> 2-Chloro-5-methylmaleylacetate (R09222, EC 3.1.1.45). Catalysed by carboxymethylenebutenolidase: ysgA, Sant_2274.
* Gallate <=> 1,2,3-Trihydroxybenzene. Gallate <=> 1,2,3-Trihydroxybenzene + CO2 (R03247, EC 4.1.1.59). Catalysed by gallate decarboxylase subunit C: Sant_3530.
* Ethanol <=> Acetaldehyde. Ethanol + Ubiquinone <=> Acetaldehyde + Ubiquinol (R09479, EC 1.1.5.5). Catalysed by alcohol dehydrogenase (quinone), cytochrome c subunit: Sant_1583.
* Methanesulfonic acid <=> Sulfite. Methanesulfonic acid + Reduced FMN + Oxygen <=> FMN + Sulfite + H2O + Formaldehyde (R10206, EC 1.14.14.34, 1.14.14.5). Catalysed by FMN reductase: Sant_1938; alkanesulfonate monooxygenase: Sant_1577, Sant_3858.
* 2-Amino-2-deoxy-D-gluconate <=> D-Glucosaminate-6-phosphate. 2-Amino-2-deoxy-D-gluconate + Protein N(pi)-phospho-L-histidine <=> D-Glucosaminate-6-phosphate + Protein histidine (R10407, EC 2.7.1.203). Catalysed by D-glucosaminate PTS system EIIA component: Sant_0068; D-glucosaminate PTS system EIIB component: Sant_0067; D-glucosaminate PTS system EIIC component: Sant_0066; D-glucosaminate PTS system EIID component: Sant_0065.
* D-Glucosaminate-6-phosphate <=> 2-Dehydro-3-deoxy-6-phospho-D-gluconate. D-Glucosaminate-6-phosphate <=> 2-Dehydro-3-deoxy-6-phospho-D-gluconate + Ammonia (R10408, EC 4.3.1.29). Catalysed by D-glucosaminate-6-phosphate ammonia-lyase: Sant_2349.

## Other genes on the map
* kduI (Sant_2090): 4-deoxy-L-threo-5-hexosulose-uronate ketol-isomerase [K01815; EC 5.3.1.17]
* Sant_2335: RbsD/FucU transporter [K02431; EC 5.1.3.29]
* fucU (Sant_3739): Fucose operon protein [K02431; EC 5.1.3.29]
* kgdF (Sant_2089): Putative pectin degradation protein [K26933; EC 4.2.99.25]

## Modules complete in this genome
* Formaldehyde assimilation, ribulose monophosphate pathway (M00345)
* Pentose phosphate pathway (Pentose phosphate cycle) (M00004)
* Pentose phosphate pathway, oxidative phase, glucose-6P => ribulose-5P (M00006)
* Pentose phosphate pathway, non-oxidative phase, fructose-6P => ribose-5P (M00007)
* Entner-Doudoroff pathway, glucose-6P => glyceraldehyde-3P + pyruvate (M00008)
* Assimilatory sulfate reduction, sulfate => H2S (M00176)
* Assimilatory nitrate reduction, nitrate => ammonia (M00531)
* Galacturonate degradation, bacteria, galacturonate => pyruvate + glyceraldehyde-3P (M00631)
* Phosphate acetyltransferase-acetate kinase pathway, acetyl-CoA => acetate (M00579)
* Pentose phosphate pathway, archaea, fructose-6P => ribose-5P (M00580)
* CAM (Crassulacean acid metabolism), dark (M00168)
